Mannose/Mannitol, Fructose and Sorbose/Sorbitol metabolism in an organism or community that the file does not name
Subsystem of Result_A_niger_iMA871 (ankueken/SCC), a genome-scale metabolic model of an organism or community that the file does not name. It holds 14 reactions and 24 genes.

- D-Mannose + ATP => D-Mannose 6-phosphate + ADP. Hexokinase (hxk) (mannokinase), encoded by (g55651 or g134301) or g50817.
- D-Mannose 6-phosphate <=> beta-D-Fructose 6-phosphate. Mannose-6-phosphate isomerase, encoded by g55763 or g44098.
- NADH + beta-D-Fructose 6-phosphate <=> NAD(+) + D-Mannitol 1-phosphate. Mannitol-1-phosphate 5-dehydrogenase, encoded by g55560.
- H2O + D-Mannitol 1-phosphate => Orthophosphate + D-Mannitol. Mannitol-1-phosphatase (Mannitol-1-phosphate phosphatase), no gene assigned.
- ATP + D-Mannitol => D-Mannitol 1-phosphate + ADP. Mannitol kinase, no gene assigned.
- NADP(+) + D-Mannitol <=> NADPH + D-Fructose. Mannitol 2-dehydrogenase (NADP+), encoded by g177668.
- ATP + D-Fructose => beta-D-Fructose 6-phosphate + ADP. Hexokinase (hxk), encoded by (g55651 or g134301) or g50817.
- beta-D-Fructose 6-phosphate + ATP => ADP + D-Fructose 2,6-bisphosphate. 6-Phosphofructo-2-kinase (Phosphofructokinase 2), encoded by g128609 or g209963.
- H2O + D-Fructose 2,6-bisphosphate => beta-D-Fructose 6-phosphate + Orthophosphate. D-Fructose-2,6-bisphosphate 2-phosphohydrolase, encoded by g128609 or g209963.
- D-Sorbitol + NAD(+) <=> NADH + D-Fructose. Sorbitol (glucitol) dehydrogenase (NAD+), encoded by (g212968 or g37988) or g48775.
- L-Iditol + NAD(+) => NADH + L-Sorbose. L-Iditol 2-dehydrogenase (NAD-dependent sorbitol dehydrogenase), encoded by ((g188914 or g203198) or g183939) or g183900.
- NADH + L-Sorbose => D-Sorbitol + NAD(+). D-Sorbitol dehydrogenase (acceptor), encoded by ((g206203 or g46405) or g50731) or g185262.
- alpha-D-Mannose 1-phosphate <=> D-Mannose 6-phosphate. Phosphomannomutase, encoded by g209558 or g132771.
- alpha-D-Mannose 1-phosphate + GTP => Pyrophosphate + GDP-mannose. Mannose-1-phosphate guanylyltransferase, encoded by g55950 or g204833.